One subsystem of Gut microbiome atlas model msp_0289, a genome-scale metabolic model of Fusobacterium varium (metagenomic species pangenome msp_0289): 4 reactions.
The model file names no subsystems; reactions are grouped by the subsystem or pathway that their identifiers have in BiGG, VMH, KEGG or MetaCyc, so a group may be only a fragment of its pathway.

1. AMID5, EC 3.5.1.4
   H2O + Acrylamide -> NH3 + Acrylate  (cytosol)

2. rxn03799, EC 2.8.3.12
   Acetyl-CoA + Acrylate <-> Acetate + Acrylyl-CoA  (cytosol)

3. rxn03798, EC 2.8.3.1
   Acetate + Lactoyl-CoA <-> Acetyl-CoA + L-Lactate  (cytosol)

4. phenylacetonitrile aminohydrolase, EC 3.5.5.1
   NH3 + PACT -> 2 H2O + H+ + Benzyl cyanide  (cytosol)

Subsystem: Styrene degradation